purine deoxyribonucleosides degradation I in an organism or community that the file does not name
Subsystem of filtered-Reactions.tbl (DriesClose/Validation-PaRMMoSaHN), a genome-scale metabolic model of an organism or community that the file does not name. It holds 13 reactions and 3 genes.

1. Adenosine aminohydrolase (rxn01137_c0), EC 3.5.4.4
   H2O + H+ + Adenosine -> NH3 + Inosine  (cytosol)
   Genes: MAHDIM_02080
   KEGG R01560; MetaNetX MNXR95432

2. inosine:phosphate alpha-D-ribosyltransferase (rxn01358_c0), EC 2.4.2.1
   Phosphate + Inosine <-> Ribose 1-phosphate + HYXN  (cytosol)
   Genes: MAHDIM_05750
   KEGG R01863; MetaNetX MNXR103347

3. Deoxyinosine:orthophosphate ribosyltransferase (rxn01985_c0), EC 2.4.2.2, 2.4.2.4
   Phosphate + Deoxyinosine <-> HYXN + deoxyribose-1-phosphate  (cytosol)
   Genes: MAHDIM_05750 or MAHDIM_07850
   KEGG R02748; MetaNetX MNXR103348

4. Deoxyguanosine:orthophosphate ribosyltransferase (rxn01446_c0), EC 2.4.2.2, 2.4.2.4
   Phosphate + Deoxyguanosine <-> Guanine + deoxyribose-1-phosphate  (cytosol)
   Genes: MAHDIM_05750 or MAHDIM_07850
   KEGG R01969; MetaNetX MNXR103346

5. guanosine:phosphate alpha-D-ribosyltransferase (rxn01548_c0), EC 2.4.2.1
   Phosphate + Guanosine <-> Ribose 1-phosphate + Guanine  (cytosol)
   Genes: MAHDIM_05750
   KEGG R02147; MetaNetX MNXR103345

6. Adenosine:phosphate alpha-D-ribosyltransferase (rxn01138_c0), EC 2.4.2.1
   Phosphate + Adenosine <-> Adenine + Ribose 1-phosphate  (cytosol)
   Genes: MAHDIM_05750
   KEGG R01561; MetaNetX MNXR103343

7. Deoxyadenosine:orthophosphate ribosyltransferase (rxn01859_c0), EC 2.4.2.1
   Phosphate + Deoxyadenosine <-> Adenine + deoxyribose-1-phosphate  (cytosol)
   Genes: MAHDIM_05750
   KEGG R02557; MetaNetX MNXR103344

8. deoxyuridine:orthophosphate 2-deoxy-D-ribosyltransferase (rxn01799_c0), EC 2.4.2.2, 2.4.2.4
   Phosphate + Deoxyuridine <-> Uracil + deoxyribose-1-phosphate  (cytosol)
   Genes: MAHDIM_05750 or MAHDIM_07850
   KEGG R02484; MetaNetX MNXR97818

9. purine-nucleoside:phosphate ribosyltransferase (rxn01684_c0), EC 2.4.2.1
   Phosphate + Nebularine <-> Ribose 1-phosphate + Purine  (cytosol)
   Genes: MAHDIM_05750
   KEGG R08368; MetaNetX MNXR103350

10. N-Ribosylnicotinamide:orthophosphate ribosyltransferase (rxn01646_c0), EC 2.4.2.1
   Phosphate + N-Ribosylnicotinamide -> H+ + Ribose 1-phosphate + Nicotinamide  (cytosol)
   Genes: MAHDIM_05750
   KEGG R02294; MetaNetX MNXR103048

11. Nicotinate D-ribonucleoside:orthophosphate ribosyltransferase (rxn01647_c0), EC 2.4.2.1
   Phosphate + Nicotinate D-ribonucleoside -> H+ + Ribose 1-phosphate + Niacin  (cytosol)
   Genes: MAHDIM_05750
   KEGG R02295; MetaNetX MNXR102011

12. Xanthosine:orthophosphate ribosyltransferase (rxn01649_c0), EC 2.4.2.1
   Phosphate + Xanthosine -> Ribose 1-phosphate + XAN  (cytosol)
   Genes: MAHDIM_05750
   KEGG R02297; MetaNetX MNXR103349

13. Deoxyadenosine aminohydrolase (rxn01858_c0), EC 3.5.4.4
   H2O + H+ + Deoxyadenosine -> NH3 + Deoxyinosine  (cytosol)
   Genes: MAHDIM_02080
   KEGG R02556; MetaNetX MNXR97076

Genes: MAHDIM_02080, MAHDIM_05750, MAHDIM_07850